One subsystem of AGORA2 Staphylococcus aureus M1321, a genome-scale metabolic model of Staphylococcus aureus M1321, version 2.01: 21 reactions and 21 genes.

reaction | equation | compartment | EC | gene rule | PMID
aconitase (half-reaction A, Citrate hydro-lyase) | Citrate ⇌ cis-Aconitate + H2O | cytosol | 4.2.1.3 | unknown gene and U7S_RS14400 | -
aconitase (half-reaction B, Isocitrate hydro-lyase) | cis-Aconitate + H2O ⇌ Isocitrate | cytosol | 4.2.1.3 | unknown gene and U7S_RS14400 | -
isocitrate dehydrogenase NAD irreversible | Isocitrate + NAD+ → 2-Oxoglutarate + CO2 + NADH | cytosol | - | - | -
2-oxoglutarate synthase (rev) | CO2 + Reduced ferredoxin + Succinyl-CoA ⇌ 2-Oxoglutarate + CoA + Oxidized ferredoxin + H+ | cytosol | 1.2.7.3 | U7S_RS14090 or U7S_RS14095 | -
2-oxoglutarate dehydrogenase | 2-Oxoglutarate + H+ + Thiamine diphosphate → 3-Carboxy-1-hydroxypropyl-ThPP + CO2 | cytosol | 1.2.4.2 | 1158487.3.1385_12.peg or 1158487.3.1386_11.peg | -
3-Carboxy-1-hydroxypropyl-ThPP:lipoamide | 3-Carboxy-1-hydroxypropyl-ThPP + lipoamide ⇌ S-Succinyldihydrolipoamide + Thiamine diphosphate | cytosol | 1.2.4.2 | 1158487.3.1385_12.peg or 1158487.3.1386_11.peg | -
Isocitrate Dehydrogenase (NADP) | Isocitrate + NADP+ → 2-Oxoglutarate + CO2 + NADPH | cytosol | 1.1.1.42 | 1158487.3.1737_7.peg | -
Oxaloacetate synthase, reversible | Citrate + CoA + H+ ⇌ Acetyl-CoA + H2O + Oxaloacetate | cytosol | 2.3.3.1, 2.3.3.3, 4.1.3.7 | 1158487.3.1738.peg | -
Malate Dehydrogenase | L-malate + NAD+ ⇌ H+ + NADH + Oxaloacetate | cytosol | 1.1.1.299, 1.1.1.37 | 1158487.3.187_38.peg | -
phosphoenolpyruvate carboxykinase | ATP + Oxaloacetate → ADP + CO2 + Phosphoenolpyruvate | cytosol | 4.1.1.49 | 1158487.3.1827_20.peg | -
succinate dehyrdogenase | FADH2 + Ubiquinone-8 ⇌ FAD + Ubiquinol-8 | cytosol | 1.3.99.1 | (U7S_RS13385 and U7S_RS13380) or U7S_RS13375 | -
fumarate reductase | Fumarate + Ubiquinol-8 → Ubiquinone-8 + Succinate | cytosol | 1.3.99.1 | - | -
succinate dehydrogenase | FAD + Succinate ⇌ FADH2 + Fumarate | cytosol | 1.3.5.2 | U7S_RS13375 and U7S_RS13380 and U7S_RS13385 | -
Fumarase | Fumarate + H2O ⇌ L-malate | cytosol | 4.2.1.2 | 1158487.3.1889_36.peg | -
(S)-Malate:FAD oxidoreductase, irreversible | FAD + L-malate → FADH2 + Oxaloacetate | cytosol | - | U7S_RS05865 or U7S_RS07045 | -
Malate dehydrogenase (ubiquinone 8 as acceptor) | L-malate + Ubiquinone-8 → Oxaloacetate + Ubiquinol-8 | cytosol | 1.1.5.4 | 1158487.3.2376_40.peg | -
Malate dehydrogenase (menaquinone 8 as acceptor) | L-malate + Menaquinone 8 → Menaquinol 8 + Oxaloacetate | cytosol | 1.1.5.4 | 1158487.3.2376_40.peg | -
succinate dehydrogenase (irreversible) | Ubiquinone-8 + Succinate → Fumarate + Ubiquinol-8 | cytosol | 1.3.5.2 | 1158487.3.1115_32.peg or 1158487.3.1116_27.peg or 1158487.3.1117_28.peg | -
succinate dehydrogenase (irreversible) (menaquinone8) | Menaquinone 8 + Succinate → Fumarate + Menaquinol 8 | cytosol | - | 1158487.3.1115_32.peg or 1158487.3.1116_27.peg or 1158487.3.1117_28.peg | -
succinyl-CoA synthetase (ADP-forming) | ATP + CoA + Succinate ⇌ ADP + phosphate + Succinyl-CoA | cytosol | 6.2.1.5 | 1158487.3.1217_21.peg or 1158487.3.1218_20.peg | -
succinyl-CoA:enzyme N6-(dihydrolipoyl)lysine S-succinyltransferase, irreversible | dihydrolipoamide + Succinyl-CoA → S-Succinyldihydrolipoamide + CoA | cytosol | - | 1158487.3.1385_12.peg or 1158487.3.1386_11.peg | -

Genes: 1158487.3.1385_12.peg, 1158487.3.1386_11.peg, U7S_RS14400, 1158487.3.1889_36.peg, 1158487.3.1737_7.peg, U7S_RS05865, U7S_RS07045, 1158487.3.187_38.peg, 1158487.3.2376_40.peg, 1158487.3.1738.peg, U7S_RS14090, U7S_RS14095, 1158487.3.1827_20.peg, U7S_RS13375, U7S_RS13380, U7S_RS13385, 1158487.3.1115_32.peg, 1158487.3.1116_27.peg, 1158487.3.1117_28.peg, 1158487.3.1217_21.peg, 1158487.3.1218_20.peg

Subsystem: Citric acid cycle